pairedModel_1A01_Kbase.sbml_6B07_Kbase (ashi198/FBA_analysis): Reactions with no subsystem (part 10 of 14)
Organism: an organism or community that the file does not name
2108 reactions.

- ATP + Glycine + 5 Phosphoribosylamine => H plus + ADP + Phosphate + GAR in the cytosol_0. 5 Phospho D ribosylamine glycine ligase ADP forming, no gene assigned. PROTEIN_ASSOCIATION:6B07.fsa_assembly.RAST.CDS.2937
- 2 H plus + Tetrahydrofolate + N Formyl GAR <=> H2O + 5 10 Methenyltetrahydrofolate + GAR in the cytosol_0. R04326, no gene assigned. PROTEIN_ASSOCIATION:(6B07.fsa_assembly.RAST.CDS.3151 or 6B07.fsa_assembly.RAST.CDS.297)
- NADP + 5 10 Methylenetetrahydrofolate <=> NADPH + 5 10 Methenyltetrahydrofolate in the cytosol_0. 5 10 methylenetetrahydrofolate NADP plus oxidoreductase, no gene assigned. PROTEIN_ASSOCIATION:6B07.fsa_assembly.RAST.CDS.2204
- H2O + 5 10 Methenyltetrahydrofolate <=> H plus + 5 Formyltetrahydrofolate in the cytosol_0. S Aminomethyldihydrolipoylprotein 6S tetrahydrofolate aminomethyltransferase ammonia forming, no gene assigned. PROTEIN_ASSOCIATION:6B07.fsa_assembly.RAST.CDS.1158
- 2 H plus + Diisopentadecanoylphosphatidylserine => CO2 + Diisopentadecanoylphosphatidylethanolamine in the cytosol_0. isopentadecanoyl phosphatidylserine decarboxylase, no gene assigned. PROTEIN_ASSOCIATION:6B07.fsa_assembly.RAST.CDS.3728
- NAD + S Hydroxydecanoyl CoA <=> H plus + NADH + 3 Oxodecanoyl CoA in the cytosol_0. S hydroxydecanoyl CoA NAD plus oxidoreductase, no gene assigned. PROTEIN_ASSOCIATION:6B07.fsa_assembly.RAST.CDS.1312
- NAD + D Altronate <=> H plus + NADH + D Tagaturonate in the cytosol_0. D Altronate NAD plus 3 oxidoreductase, no gene assigned. PROTEIN_ASSOCIATION:(6B07.fsa_assembly.RAST.CDS.1607 or 6B07.fsa_assembly.RAST.CDS.1607)
- H plus + meso 2 6 Diaminopimelate => CO2 + L Lysine in the cytosol_0. meso 2 6 diaminoheptanedioate carboxy lyase L lysine forming, no gene assigned. PROTEIN_ASSOCIATION:(6B07.fsa_assembly.RAST.CDS.1538 or 6B07.fsa_assembly.RAST.CDS.1855)
- L Lysine + 8 Amino 7 oxononanoate <=> 7 8 Diaminononanoate + Allysine in the cytosol_0. L lysine 8 amino 7 oxononanoate aminotransferase, no gene assigned. PROTEIN_ASSOCIATION:6B07.fsa_assembly.RAST.CDS.3283
- S Adenosyl L methionine + 8 Amino 7 oxononanoate <=> 7 8 Diaminononanoate + S Adenosyl 4 methylthio 2 oxobutanoate in the cytosol_0. S Adenosyl L methionine 8 amino 7 oxononanoate aminotransferase, no gene assigned. PROTEIN_ASSOCIATION:6B07.fsa_assembly.RAST.CDS.3283
- ATP + CO2 + 7 8 Diaminononanoate => 3 H plus + ADP + Phosphate + Dethiobiotin in the cytosol_0. 7 8 Diaminononanoate carbon dioxide cyclo ligase, no gene assigned. PROTEIN_ASSOCIATION:6B07.fsa_assembly.RAST.CDS.3281
- H plus + NADH + 2E Octenoyl acp => NAD + Octanoyl ACP in the cytosol_0. Octanoyl acyl carrier protein malonyl CoA C acyltransferasedecarboxylating oxoacyl and enoyl reducing, no gene assigned. PROTEIN_ASSOCIATION:6B07.fsa_assembly.RAST.CDS.1179
- Malonyl acyl carrierprotein + Octanoyl ACP => CO2 + ACP + 3 oxodecanoyl acp in the cytosol_0. Octanoyl acyl carrier protein malonyl acyl carrier protein C acyltransferase decarboxylating, no gene assigned. PROTEIN_ASSOCIATION:(6B07.fsa_assembly.RAST.CDS.1086 or (6B07.fsa_assembly.RAST.CDS.3284 or 6B07.fsa_assembly.RAST.CDS.3153))
- Acetyl CoA + ACP <=> CoA + Acetyl ACP in the cytosol_0. acetyl CoA acyl carrier protein S acetyltransferase, no gene assigned. PROTEIN_ASSOCIATION:(6B07.fsa_assembly.RAST.CDS.3152 or 6B07.fsa_assembly.RAST.CDS.1085)
- Malonyl acyl carrierprotein + Acetyl ACP => CO2 + ACP + Acetoacetyl ACP in the cytosol_0. Acyl acyl carrier protein malonyl acyl carrier protein C acyltransferase decarboxylating, no gene assigned. PROTEIN_ASSOCIATION:(6B07.fsa_assembly.RAST.CDS.1086 or (6B07.fsa_assembly.RAST.CDS.3284 or 6B07.fsa_assembly.RAST.CDS.3153))
- NADP + R 3 Hydroxybutanoyl acyl carrier protein <=> NADPH + Acetoacetyl ACP in the cytosol_0. 3R 3 Hydroxybutanoyl acyl carrier protein NADP plus oxidoreductase, no gene assigned. PROTEIN_ASSOCIATION:6B07.fsa_assembly.RAST.CDS.791
- ATP + ACP + tetradecenoate => PPi + 2 H plus + AMP + Tetradecenoyl ACP in the cytosol_0. acyl acyl carrier protein synthetase n C14 1, no gene assigned. PROTEIN_ASSOCIATION:(6B07.fsa_assembly.RAST.CDS.1085 or 6B07.fsa_assembly.RAST.CDS.3152)
- NAD + H2O + L Lactaldehyde <=> 2 H plus + NADH + L Lactate in the cytosol_0. S lactaldehyde NAD plus oxidoreductase, no gene assigned. PROTEIN_ASSOCIATION:6B07.fsa_assembly.RAST.CDS.3197
- H plus + Octadecenoyl ACP + 1 octadec 11 enoyl sn glycerol 3 phosphate => ACP + 1 2 dioctadec 11 enoyl sn glycerol 3 phosphate in the cytosol_0. 1 octadec 7 enoyl sn glycerol 3 phosphate O acyltransferase n C18 1, no gene assigned. PROTEIN_ASSOCIATION:(6B07.fsa_assembly.RAST.CDS.2789 or 6B07.fsa_assembly.RAST.CDS.2886)
- ATP + ACP + Decanoate => PPi + H plus + AMP + Decanoyl ACP in the cytosol_0. acyl acyl carrier protein synthetase n C10 0, no gene assigned. PROTEIN_ASSOCIATION:(6B07.fsa_assembly.RAST.CDS.1085 or 6B07.fsa_assembly.RAST.CDS.3152)
- H plus + NADH + 11 methyl trans dodec 2 enoyl ACP => NAD + 11 methyl dodecanoyl ACP in the cytosol_0. 11 methyl trans dodec 2 enoyl ACP NAD plus oxidoreductase A specific, no gene assigned. PROTEIN_ASSOCIATION:6B07.fsa_assembly.RAST.CDS.1179
- H plus + 2 6 7 Dimethyl 8 1 D ribityllumazine => Riboflavin + 4 1 D Ribitylamino 5 aminouracil in the cytosol_0. 6 7 Dimethyl 8 1 D ribityllumazine 6 7 dimethyl 8 1 D ribityllumazine 2 3 butanediyltransferase, no gene assigned. PROTEIN_ASSOCIATION:6B07.fsa_assembly.RAST.CDS.3080
- 3 4 dihydroxy 2 butanone4 phosphate + 4 1 D Ribitylamino 5 aminouracil => H plus + 2 H2O + Phosphate + 6 7 Dimethyl 8 1 D ribityllumazine in the cytosol_0. 5 amino 6 D ribitylaminouracil butanedionetransferase, no gene assigned. PROTEIN_ASSOCIATION:6B07.fsa_assembly.RAST.CDS.238
- 2 H plus + phosphatidylserine dihexadecanoyl => CO2 + phosphatidylethanolamine dihexadecanoyl in the cytosol_0. Phosphatidylserine decarboxylase n C16 0, no gene assigned. PROTEIN_ASSOCIATION:6B07.fsa_assembly.RAST.CDS.3728
- NADP + GDP L fucose <=> H plus + NADPH + GDP 4 dehydro D rhamnose in the cytosol_0. GDP L fucose NADP plus 4 oxidoreductase 3 5 epimerizing, no gene assigned. PROTEIN_ASSOCIATION:6B07.fsa_assembly.RAST.CDS.2581
- H plus + H2O + 2 5 Diamino 6 5 phosphoribosylamino 4 pyrimidineone => NH3 + 5 Amino 6 5 phosphoribosylaminouracil in the cytosol_0. 2 5 Diamino 6 hydroxy 4 5 phosphoribosylamino pyrimidine 2 aminohydrolase, no gene assigned. PROTEIN_ASSOCIATION:6B07.fsa_assembly.RAST.CDS.1203
- NADP + 5 Amino 6 5 phosphoribitylaminouracil <=> H plus + NADPH + 5 Amino 6 5 phosphoribosylaminouracil in the cytosol_0. 5 amino 6 5 phosphoribitylaminouracil NADP plus 1 oxidoreductase, no gene assigned. PROTEIN_ASSOCIATION:6B07.fsa_assembly.RAST.CDS.1203
- H plus + ATP + 4 Amino 5 phosphomethyl 2 methylpyrimidine => ADP + 4 Amino 2 methyl 5 diphosphomethylpyrimidine in the cytosol_0. ATP 4 amino 2 methyl 5 phosphomethylpyrimidine phosphotransferase, no gene assigned. PROTEIN_ASSOCIATION:6B07.fsa_assembly.RAST.CDS.871
- 4 Methyl 5 2 phosphoethyl thiazole + 4 Amino 2 methyl 5 diphosphomethylpyrimidine => PPi + Thiamine phosphate in the cytosol_0. 2 methyl 4 amino 5 hydroxymethylpyrimidine diphosphate 4 methyl 5 2 phosphoethyl thiazole 2 methyl 4 aminopyridine 5 methenyltransferase, no gene assigned. PROTEIN_ASSOCIATION:(6B07.fsa_assembly.RAST.CDS.873 or 6B07.fsa_assembly.RAST.CDS.1032)
- H plus + ATP + Thiamine phosphate => TPP + ADP in the cytosol_0. ATP thiamin phosphate phosphotransferase, no gene assigned. PROTEIN_ASSOCIATION:6B07.fsa_assembly.RAST.CDS.2854
- 2 H plus + 4 Amino 2 methyl 5 diphosphomethylpyrimidine + 2 2R 5Z 2 Carboxy 4 methylthiazol 52H ylideneethyl phosphate => PPi + CO2 + Thiamine phosphate in the cytosol_0. thiamin phosphate synthase, no gene assigned. PROTEIN_ASSOCIATION:(6B07.fsa_assembly.RAST.CDS.1032 or 6B07.fsa_assembly.RAST.CDS.873)
- 2 H plus + 4 Amino 2 methyl 5 diphosphomethylpyrimidine + 2 2 Carboxy 4 methylthiazol 5 ylethyl phosphate => PPi + CO2 + Thiamine phosphate in the cytosol_0. thiamine phosphate diphosphorylase, no gene assigned. PROTEIN_ASSOCIATION:(6B07.fsa_assembly.RAST.CDS.873 or 6B07.fsa_assembly.RAST.CDS.1032)
- NAD + Sorbitol <=> H plus + NADH + D Fructose in the cytosol_0. D Glucitol NAD plus 2 oxidoreductase, no gene assigned. PROTEIN_ASSOCIATION:6B07.fsa_assembly.RAST.CDS.1605
- NAD + H2O + L Alanine <=> H plus + NADH + NH3 + Pyruvate in the cytosol_0. L Alanine NAD plus oxidoreductase deaminating, no gene assigned. PROTEIN_ASSOCIATION:(6B07.fsa_assembly.RAST.CDS.3345 or 6B07.fsa_assembly.RAST.CDS.779)
- 4 Hydroxy 2 oxoglutarate <=> Pyruvate + Glyoxalate in the cytosol_0. 4 hydroxy 2 oxoglutarate glyoxylate lyase pyruvate forming, no gene assigned. PROTEIN_ASSOCIATION:((6B07.fsa_assembly.RAST.CDS.3591 or 6B07.fsa_assembly.RAST.CDS.557 or 6B07.fsa_assembly.RAST.CDS.1989) and (6B07.fsa_assembly.RAST.CDS.3591 or 6B07.fsa_assembly.RAST.CDS.557 or 6B07.fsa_assembly.RAST.CDS.1989))
- H plus + Pyruvate + Glyceraldehyde3 phosphate => CO2 + 1 deoxy D xylulose5 phosphate in the cytosol_0. 1 Deoxy D xylulose 5 phosphate pyruvate lyase carboxylating, no gene assigned. PROTEIN_ASSOCIATION:6B07.fsa_assembly.RAST.CDS.2753
- 1 deoxy D xylulose5 phosphate + 3 Amino 2 oxopropyl phosphate => H plus + 2 H2O + Phosphate + Pyridoxine phosphate in the cytosol_0. pyridoxine 5 phosphate synthase, no gene assigned. PROTEIN_ASSOCIATION:6B07.fsa_assembly.RAST.CDS.2319
- Phosphate + N Ribosylnicotinamide <=> H plus + Ribose 1 phosphate + Nicotinamide in the cytosol_0. N Ribosylnicotinamide orthophosphate ribosyltransferase, no gene assigned. PROTEIN_ASSOCIATION:(6B07.fsa_assembly.RAST.CDS.3470 or 6B07.fsa_assembly.RAST.CDS.1098)
- H plus + ATP + Cobinamide => Triphosphate + Adenosyl cobinamide in the cytosol_0. ATP cobinamide Cobeta adenosyltransferase, no gene assigned. PROTEIN_ASSOCIATION:6B07.fsa_assembly.RAST.CDS.1785
- 7 8 Dihydroneopterin 3 triphosphate <=> Triphosphate + 6 Pyruvoyltetrahydropterin in the cytosol_0. 2 amino 4 hydroxy 6 erythro 1 2 3 trihydroxypropyl dihydropteridine triphosphate lyase, no gene assigned. PROTEIN_ASSOCIATION:6B07.fsa_assembly.RAST.CDS.3794
- AMP + Triphosphate <=> PPi + ADP in the cytosol_0. adenylate kinase Inorganic triphosphate, no gene assigned. PROTEIN_ASSOCIATION:6B07.fsa_assembly.RAST.CDS.2298
- PPi + H plus + ATP <=> ADP + Triphosphate in the cytosol_0. polyphosphate kinase, no gene assigned. PROTEIN_ASSOCIATION:(6B07.fsa_assembly.RAST.CDS.3909 or 6B07.fsa_assembly.RAST.CDS.1099)
- 2 ATP + Reduced Flavoproteins + 2 CbiII <=> 3 H plus + 2 Triphosphate + 2 Adenosyl cobinamide + Oxidized Flavoproteins in the cytosol_0. rxn42230, no gene assigned. PROTEIN_ASSOCIATION:6B07.fsa_assembly.RAST.CDS.1785
- 2 H plus + O2 + CoproporphyrinogenIII => 2 CO2 + 2 H2O + ProtoporphyrinogenIX in the cytosol_0. Coproporphyrinogen oxygen oxidoreductasedecarboxylating, no gene assigned. PROTEIN_ASSOCIATION:6B07.fsa_assembly.RAST.CDS.2821
- NADP + beta D Glucose <=> H plus + NADPH + Gluconolactone in the cytosol_0. beta D Glucose NADP plus 1 oxoreductase, no gene assigned. PROTEIN_ASSOCIATION:6B07.fsa_assembly.RAST.CDS.2020
- H plus + ADP + deoxyribose 5 phosphate <=> ATP + Thyminose in the cytosol_0. R02750, no gene assigned. PROTEIN_ASSOCIATION:6B07.fsa_assembly.RAST.CDS.3149
- H plus + 4 Imidazolone 5 propanoate <=> H2O + Urocanate in the cytosol_0. 4 5 Dihydro 4 oxo 5 imidazolepropanoate hydro lyase, no gene assigned. PROTEIN_ASSOCIATION:6B07.fsa_assembly.RAST.CDS.2502
- 3 H2O + H2S + 3 Oxidizedferredoxin <=> 6 H plus + Sulfite + 3 Reducedferredoxin in the cytosol_0. sulphite reductase, no gene assigned. PROTEIN_ASSOCIATION:6B07.fsa_assembly.RAST.CDS.71
- H plus + NADPH + Dihydrobiopterin <=> NADP + Tetrahydrobiopterin in the cytosol_0. 5 6 7 8 tetrahydrobiopterin NADP plus oxidoreductase, no gene assigned. PROTEIN_ASSOCIATION:(6B07.fsa_assembly.RAST.CDS.3830 or 6B07.fsa_assembly.RAST.CDS.967 or 6B07.fsa_assembly.RAST.CDS.987 or 6B07.fsa_assembly.RAST.CDS.3761)
- L Phenylalanine + O2 + Tetrahydrobiopterin => L Tyrosine + 4a Hydroxytetrahydrobiopterin in the cytosol_0. L phenylalanine tetrahydrobiopterin oxygen oxidoreductase4 hydroxylating, no gene assigned. PROTEIN_ASSOCIATION:6B07.fsa_assembly.RAST.CDS.3638
- NADPH + S Adenosyl L methionine + L Tyrosine <=> NADP + L Methionine + 5 Deoxyadenosine + Iminoglycine + p Cresol in the cytosol_0. rxn42709, no gene assigned. PROTEIN_ASSOCIATION:6B07.fsa_assembly.RAST.CDS.1030
- H2O + trdox + L Methionine <=> trdrd + L Methionine S oxide in the cytosol_0. L methionine oxidized thioredoxin S oxidoreductase, no gene assigned. PROTEIN_ASSOCIATION:(6B07.fsa_assembly.RAST.CDS.1799 or 6B07.fsa_assembly.RAST.CDS.3492 or 6B07.fsa_assembly.RAST.CDS.1422)
- H2S2O3 + trdrd + O Acetyl L homoserine => H plus + Homocysteine + Acetate + Sulfite + trdox in the cytosol_0. O acetyl L homoserine acetate lyase L homocysteine forming, no gene assigned. PROTEIN_ASSOCIATION:(6B07.fsa_assembly.RAST.CDS.521 or 6B07.fsa_assembly.RAST.CDS.64 or 6B07.fsa_assembly.RAST.CDS.61)
- H plus + NADH + 10 methyl trans dodec 2 enoyl ACP => NAD + 10 methyl dodecanoyl ACP in the cytosol_0. 10 methyl trans dodec 2 enoyl ACP NAD plus oxidoreductase A specific, no gene assigned. PROTEIN_ASSOCIATION:6B07.fsa_assembly.RAST.CDS.1179
- H plus + Glycine + Lipoylprotein => CO2 + S Aminomethyldihydrolipoylprotein in the cytosol_0. glycine lipoylprotein oxidoreductase decarboxylating and acceptor aminomethylating, no gene assigned. PROTEIN_ASSOCIATION:6B07.fsa_assembly.RAST.CDS.2308
- Tetrahydrofolate + S Aminomethyldihydrolipoylprotein => NH3 + 5 10 Methylenetetrahydrofolate + Dihydrolipolprotein in the cytosol_0. S aminomethyldihydrolipoylprotein 6S tetrahydrofolate aminomethyltransferase ammonia forming, no gene assigned. PROTEIN_ASSOCIATION:(6B07.fsa_assembly.RAST.CDS.1673 and 6B07.fsa_assembly.RAST.CDS.2368)
- H2O + 3 Methyl 2 oxobutanoate + 5 10 Methylenetetrahydrofolate <=> Tetrahydrofolate + 2 Dehydropantoate in the cytosol_0. 5 10 Methylenetetrahydrofolate 3 methyl 2 oxobutanoate hydroxymethyltransferase, no gene assigned. PROTEIN_ASSOCIATION:6B07.fsa_assembly.RAST.CDS.1135
- 10 Formyltetrahydrofolate + AICAR <=> Tetrahydrofolate + FAICAR in the cytosol_0. 10 Formyltetrahydrofolate 5 phosphoribosyl 5 amino 4 imidazolecarboxamide formyltransferase, no gene assigned. PROTEIN_ASSOCIATION:6B07.fsa_assembly.RAST.CDS.3500
- 5 Methyltetrahydrofolate + Homocysteine <=> Tetrahydrofolate + L Methionine in the cytosol_0. 5 Methyltetrahydrofolate L homocysteine S methyltransferase, no gene assigned. PROTEIN_ASSOCIATION:(6B07.fsa_assembly.RAST.CDS.76 or 6B07.fsa_assembly.RAST.CDS.74)
- H2O + Gly Met <=> Glycine + L Methionine in the cytosol_0. RXN0 6974c, no gene assigned. PROTEIN_ASSOCIATION:((6B07.fsa_assembly.RAST.CDS.475 or 6B07.fsa_assembly.RAST.CDS.3671) or 6B07.fsa_assembly.RAST.CDS.254 or 6B07.fsa_assembly.RAST.CDS.1857)
- H2O + gly asn L <=> Glycine + L Asparagine in the cytosol_0. methionyl aminopeptidase, no gene assigned. PROTEIN_ASSOCIATION:((6B07.fsa_assembly.RAST.CDS.3671 or 6B07.fsa_assembly.RAST.CDS.475) or 6B07.fsa_assembly.RAST.CDS.254 or 6B07.fsa_assembly.RAST.CDS.1857)
- Acetyl CoA + Glycine => CoA + L 2 Amino acetoacetate in the cytosol_0. Acetyl CoA glycine C acetyltransferase, no gene assigned. PROTEIN_ASSOCIATION:(6B07.fsa_assembly.RAST.CDS.3145 or 6B07.fsa_assembly.RAST.CDS.434)
- H2O + L Asparagine => L Aspartate + NH3 in the cytosol_0. L Asparagine amidohydrolase, no gene assigned. PROTEIN_ASSOCIATION:6B07.fsa_assembly.RAST.CDS.2431
- ATP + L Aspartate <=> ADP + 4 Phospho L aspartate in the cytosol_0. ATP L aspartate 4 phosphotransferase, no gene assigned. PROTEIN_ASSOCIATION:(6B07.fsa_assembly.RAST.CDS.1670 or 6B07.fsa_assembly.RAST.CDS.62 or 6B07.fsa_assembly.RAST.CDS.2615)
- IMP + L Aspartate + GTP => 2 H plus + Phosphate + GDP + Adenylosuccinate in the cytosol_0. IMP L aspartate ligase GDP forming, no gene assigned. PROTEIN_ASSOCIATION:6B07.fsa_assembly.RAST.CDS.210
- 2 H plus + Diisotetradecanoylphosphatidylserine => CO2 + Diisotetradecanoylphosphatidylethanolamine in the cytosol_0. isotetradecanoyl phosphatidylserine decarboxylase, no gene assigned. PROTEIN_ASSOCIATION:6B07.fsa_assembly.RAST.CDS.3728
- H plus + 2 isopropyl 3 oxosuccinate => CO2 + 4MOP in the cytosol_0. R01652, no gene assigned. PROTEIN_ASSOCIATION:Unknown
- H plus + H2O + Deoxycytidine => NH3 + Deoxyuridine in the cytosol_0. Deoxycytidine aminohydrolase, no gene assigned. PROTEIN_ASSOCIATION:6B07.fsa_assembly.RAST.CDS.21
- Phosphate + Deoxyuridine <=> Uracil + deoxyribose 1 phosphate in the cytosol_0. deoxyuridine orthophosphate 2 deoxy D ribosyltransferase, no gene assigned. PROTEIN_ASSOCIATION:(6B07.fsa_assembly.RAST.CDS.1098 or 6B07.fsa_assembly.RAST.CDS.3470)
- PRPP + Uracil => PPi + H plus + UMP in the cytosol_0. UMP diphosphate phospho alpha D ribosyltransferase, no gene assigned. PROTEIN_ASSOCIATION:(6B07.fsa_assembly.RAST.CDS.3903 and 6B07.fsa_assembly.RAST.CDS.1499)
- H plus + L Histidine => CO2 + Histamine in the cytosol_0. L histidine carboxy lyase histamine forming, no gene assigned. PROTEIN_ASSOCIATION:6B07.fsa_assembly.RAST.CDS.2290
- H plus + NADH + 9 methyl trans dec 2 enoyl ACP => NAD + 9 methyl decanoyl ACP in the cytosol_0. 9 methyl trans dec 2 enoyl ACP NAD plus oxidoreductase A specific, no gene assigned. PROTEIN_ASSOCIATION:6B07.fsa_assembly.RAST.CDS.1179
- H2O + Glycerophosphoserine <=> H plus + L Serine + Glycerol 3 phosphate in the cytosol_0. Glycerophosphodiester phosphodiesterase Glycerophosphoserine, no gene assigned. PROTEIN_ASSOCIATION:6B07.fsa_assembly.RAST.CDS.3425
- L Serine + CDP 1 2 diisohexadecanoylglycerol => 2 H plus + CMP + Diisohexadecanoylphosphatidylserine in the cytosol_0. isohexadecanoyl CDPdiacylglycerol serine O phosphatidyltransferase, no gene assigned. PROTEIN_ASSOCIATION:6B07.fsa_assembly.RAST.CDS.1776
- H plus + ATP + dAMP <=> ADP + dADP in the cytosol_0. ATP dAMP phosphotransferase, no gene assigned. PROTEIN_ASSOCIATION:6B07.fsa_assembly.RAST.CDS.2298
- ATP + dADP <=> ADP + dATP in the cytosol_0. ATP dADP phosphotransferase, no gene assigned. PROTEIN_ASSOCIATION:6B07.fsa_assembly.RAST.CDS.233
- 2 H plus + Glycerol 3 phosphate + Tetradecenoyl ACP => ACP + 1 tetradec 7 enoyl sn glycerol 3 phosphate in the cytosol_0. glycerol 3 phosphate acyltransferase C14 1, no gene assigned. PROTEIN_ASSOCIATION:(6B07.fsa_assembly.RAST.CDS.1085 or 6B07.fsa_assembly.RAST.CDS.3152)
- Malonyl acyl carrierprotein + Malonyl acp methyl ester <=> CO2 + ACP + 3 Ketoglutaryl ACP methyl ester in the cytosol_0. 3 oxo glutaryl acp methyl ester synthase, no gene assigned. PROTEIN_ASSOCIATION:(6B07.fsa_assembly.RAST.CDS.1086 or (6B07.fsa_assembly.RAST.CDS.3153 or 6B07.fsa_assembly.RAST.CDS.3284))
- Octanoyl ACP + Gcv H <=> H plus + ACP + Octanoylated Gcv H in the cytosol_0. octanoyl GcvH transferase, no gene assigned. PROTEIN_ASSOCIATION:6B07.fsa_assembly.RAST.CDS.3657
- H plus + NADH + 4 methyl trans pent 2 enoyl ACP => NAD + 4 methyl pentanoyl ACP in the cytosol_0. 4 methyl trans pent 2 enoyl ACP NAD plus oxidoreductase A specific, no gene assigned. PROTEIN_ASSOCIATION:6B07.fsa_assembly.RAST.CDS.1179
- UDP N acetylglucosamine + 2 NAD + H2O <=> 3 H plus + 2 NADH + UDP N acetyl D glucosaminouronate in the cytosol_0. UDP N acetyl D glucosamine NAD plus 6 oxidoreductase, no gene assigned. PROTEIN_ASSOCIATION:6B07.fsa_assembly.RAST.CDS.312
- H plus + NADH + 12 methyl trans tridec 2 enoyl ACP => NAD + 12 methyl tridecanoyl ACP in the cytosol_0. 12 methyl trans tridec 2 enoyl ACP NAD plus oxidoreductase A specific, no gene assigned. PROTEIN_ASSOCIATION:6B07.fsa_assembly.RAST.CDS.1179
- NAD + D Mannonate <=> H plus + NADH + D Fructuronate in the cytosol_0. D Mannonate NAD plus 5 oxidoreductase, no gene assigned. PROTEIN_ASSOCIATION:(6B07.fsa_assembly.RAST.CDS.2012 or 6B07.fsa_assembly.RAST.CDS.2015)
- IMP + NAD + H2O <=> H plus + NADH + XMP in the cytosol_0. IMP NAD plus oxidoreductase, no gene assigned. PROTEIN_ASSOCIATION:6B07.fsa_assembly.RAST.CDS.1858
- H plus + ATP + 5 phosphomevalonate => ADP + 5 diphosphomevalonate in the cytosol_0. ATP R 5 phosphomevalonate phosphotransferase, no gene assigned. PROTEIN_ASSOCIATION:6B07.fsa_assembly.RAST.CDS.3430
- ATP + 5 diphosphomevalonate => ADP + CO2 + Phosphate + Isopentenyldiphosphate in the cytosol_0. ATP R 5 diphosphomevalonate carboxy lyase adding ATP isopentenyl diphosphate forming, no gene assigned. PROTEIN_ASSOCIATION:6B07.fsa_assembly.RAST.CDS.3429
- Isopentenyldiphosphate + Farnesyldiphosphate => PPi + H plus + Geranylgeranyl diphosphate in the cytosol_0. trans trans Farnesyl diphosphate isopentenyl diphosphate farnesyltranstransferase, no gene assigned. PROTEIN_ASSOCIATION:6B07.fsa_assembly.RAST.CDS.2732
- Cytidine + dGTP <=> H plus + CMP + dGDP in the cytosol_0. dGTP cytidine 5 phosphotransferase, no gene assigned. PROTEIN_ASSOCIATION:6B07.fsa_assembly.RAST.CDS.252
- NAD + 3 Phosphoglycerate <=> H plus + NADH + 3 Phosphonooxypyruvate in the cytosol_0. 3 Phospho D glycerate NAD plus 2 oxidoreductase, no gene assigned. PROTEIN_ASSOCIATION:(6B07.fsa_assembly.RAST.CDS.855 or 6B07.fsa_assembly.RAST.CDS.2651 or 6B07.fsa_assembly.RAST.CDS.1244 or 6B07.fsa_assembly.RAST.CDS.2608 or 6B07.fsa_assembly.RAST.CDS.751)
- 2 H plus + Dianteisoheptadecanoylphosphatidylserine => CO2 + Dianteisoheptadecanoylphosphatidylethanolamine in the cytosol_0. anteisoheptadecanoyl phosphatidylserine decarboxylase, no gene assigned. PROTEIN_ASSOCIATION:6B07.fsa_assembly.RAST.CDS.3728
- CMP KDO + KDO lipid IVA <=> H plus + CMP + kdo2 lipid iva in the cytosol_0. CMP 3 deoxy D manno oct 2 ulosonate KDO lipid IVA 3 deoxy D manno oct 2 ulosonate transferase, no gene assigned. PROTEIN_ASSOCIATION:6B07.fsa_assembly.RAST.CDS.2442
- H plus + L Aspartate => CO2 + beta Alanine in the cytosol_0. L aspartate 1 carboxy lyase beta alanine forming, no gene assigned. PROTEIN_ASSOCIATION:6B07.fsa_assembly.RAST.CDS.3263
- 2 H plus + NADH + beta Alanine <=> NAD + H2O + 3 Aminopropanal in the cytosol_0. 3 aminopropanal NAD plus oxidoreductase, no gene assigned. PROTEIN_ASSOCIATION:6B07.fsa_assembly.RAST.CDS.2057
- ATP + beta Alanine + Pantoate => PPi + 2 H plus + AMP + PAN in the cytosol_0. Pantoate beta alanine ligase AMP forming, no gene assigned. PROTEIN_ASSOCIATION:6B07.fsa_assembly.RAST.CDS.3264
- H plus + NADH + 2E Hexadecenoyl acp => NAD + hexadecanoyl acp in the cytosol_0. Hexadecanoyl acyl carrier protein malonyl CoA C acyltransferasedecarboxylating oxoacyl and enoyl reducing, no gene assigned. PROTEIN_ASSOCIATION:6B07.fsa_assembly.RAST.CDS.1179
- Malonyl acyl carrierprotein + hexadecanoyl acp => CO2 + ACP + 3 Oxooctodecanoyl ACP in the cytosol_0. 3 Oxooctodecanoyl ACP malonyl acyl carrier protein C acyltransferase decarboxylating, no gene assigned. PROTEIN_ASSOCIATION:(6B07.fsa_assembly.RAST.CDS.1086 or (6B07.fsa_assembly.RAST.CDS.3284 or 6B07.fsa_assembly.RAST.CDS.3153))
- H plus + Succinylbenzoyl CoA => H2O + 1 4 Dihydroxy 2 naphthoyl CoA in the cytosol_0. 4 2 carboxyphenyl 4 oxobutanoyl CoA dehydratase cyclizing, no gene assigned. PROTEIN_ASSOCIATION:6B07.fsa_assembly.RAST.CDS.891
- 2 H plus + NADH + 2E Tetradecenoyl acp => NAD + Myristoyl ACP in the cytosol_0. Tetradecanoyl acyl carrier protein malonyl CoA C acyltransferasedecarboxylating oxoacyl and enoyl reducing, no gene assigned. PROTEIN_ASSOCIATION:6B07.fsa_assembly.RAST.CDS.1179
- Myristoyl ACP + Malonyl acyl carrierprotein => CO2 + ACP + 3 oxohexadecanoyl acp in the cytosol_0. Tetradecanoyl acyl carrier protein malonyl acyl carrier protein C acyltransferase decarboxylating, no gene assigned. PROTEIN_ASSOCIATION:(6B07.fsa_assembly.RAST.CDS.1086 or (6B07.fsa_assembly.RAST.CDS.3153 or 6B07.fsa_assembly.RAST.CDS.3284))
- NADP + R 3 hydroxypalmitoyl acyl carrierprotein <=> NADPH + 3 oxohexadecanoyl acp in the cytosol_0. 3R 3 Hydroxypalmitoyl acyl carrier protein NADP plus oxidoreductase, no gene assigned. PROTEIN_ASSOCIATION:6B07.fsa_assembly.RAST.CDS.791
- Myristoyl ACP + Lauroyl KDO2 lipid IVA => ACP + kdo2 lipid a in the cytosol_0. R05075, no gene assigned. PROTEIN_ASSOCIATION:Unknown
- 3 H plus + kdo2 lipid a + ADP L glycero D manno heptose => ADP + heptosyl kdo2 lipidA in the cytosol_0. RXN0 5118c, no gene assigned. PROTEIN_ASSOCIATION:Unknown
- ADP L glycero D manno heptose + heptosyl kdo2 lipidA => ADP + heptosyl heptosyl kdo2 lipidA in the cytosol_0. RXN0 5061c, no gene assigned. PROTEIN_ASSOCIATION:Unknown
- ATP + heptosyl heptosyl kdo2 lipidA => 4 H plus + ADP + phospho heptosyl heptosyl kdo2 lipidA in the cytosol_0. LPS heptose kinase I LPS core synthesis, no gene assigned. PROTEIN_ASSOCIATION:Unknown
- NAD + 3 Dehydro L gulonate <=> H plus + NADH + 2 3 Dioxo L gulonate in the cytosol_0. 3 Dehydro L gulonate NAD plus 2 oxidoreductase, no gene assigned. PROTEIN_ASSOCIATION:6B07.fsa_assembly.RAST.CDS.2627
- H plus + NADH + 14 methyl trans hexa dec 2 enoyl ACP => NAD + 14 methyl hexa decanoyl ACP in the cytosol_0. 14 methyl trans hexa dec 2 enoyl ACP NAD plus oxidoreductase A specific, no gene assigned. PROTEIN_ASSOCIATION:6B07.fsa_assembly.RAST.CDS.1179
- 2 H plus + Siroheme <=> Sirohydrochlorin + Fe2 plus in the cytosol_0. S Adenosyl L methionine uroporphyrin III C methyltransferase, no gene assigned. PROTEIN_ASSOCIATION:6B07.fsa_assembly.RAST.CDS.3038
- H plus + NAD + 2 Fe2 plus <=> NADH + 2 fe3 in the cytosol_0. Fe2 plus NAD plus oxidoreductase, no gene assigned. PROTEIN_ASSOCIATION:Unknown
- NAD + S 3 Hydroxydodecanoyl CoA <=> H plus + NADH + 3 Oxododecanoyl CoA in the cytosol_0. S 3 hydroxydodecanoyl CoA NAD plus oxidoreductase, no gene assigned. PROTEIN_ASSOCIATION:6B07.fsa_assembly.RAST.CDS.1312
- H plus + H2O + Cytidine => NH3 + Uridine in the cytosol_0. Cytidine aminohydrolase, no gene assigned. PROTEIN_ASSOCIATION:6B07.fsa_assembly.RAST.CDS.21
- Uridine + TTP => H plus + UMP + dTDP in the cytosol_0. dTTP uridine 5 phosphotransferase, no gene assigned. PROTEIN_ASSOCIATION:6B07.fsa_assembly.RAST.CDS.252
- NAD + D Mannitol <=> H plus + NADH + D Fructose in the cytosol_0. D Mannitol NAD plus 2 oxidoreductase, no gene assigned. PROTEIN_ASSOCIATION:6B07.fsa_assembly.RAST.CDS.585
- 2 H plus + phosphatidylserine ditetradec 7 enoyl => CO2 + phosphatidylethanolamine ditetradec 7 enoyl in the cytosol_0. Phosphatidylserine decarboxylase n C14 1, no gene assigned. PROTEIN_ASSOCIATION:6B07.fsa_assembly.RAST.CDS.3728
- NADP + dTDP rhamnose <=> H plus + NADPH + dTDP 4 oxo L rhamnose in the cytosol_0. dTDP 6 deoxy L mannose NADP plus 4 oxidoreductase, no gene assigned. PROTEIN_ASSOCIATION:6B07.fsa_assembly.RAST.CDS.2946
- NADP + L Lyxitol <=> H plus + NADPH + L Arabinose in the cytosol_0. L Arabitol NADP plus 1 oxidoreductase, no gene assigned. PROTEIN_ASSOCIATION:(6B07.fsa_assembly.RAST.CDS.2893 or 6B07.fsa_assembly.RAST.CDS.1050)
- NADP + Dihydrofolate <=> H plus + NADPH + Folate in the cytosol_0. dihydrofolate NADP plus oxidoreductase, no gene assigned. PROTEIN_ASSOCIATION:(6B07.fsa_assembly.RAST.CDS.33 or 6B07.fsa_assembly.RAST.CDS.470)
- NADP + 2 3 Dihydroxy isovalerate <=> H plus + NADPH + 2 Oxo 3 hydroxyisovalerate in the cytosol_0. 2 3 Dihydroxy 3 methylbutanoate NADP plus oxidoreductase isomerizing, no gene assigned. PROTEIN_ASSOCIATION:6B07.fsa_assembly.RAST.CDS.540
- H plus + NADH + 4 methyl trans hex 2 enoyl ACP => NAD + 4 methyl hexanoyl ACP in the cytosol_0. 4 methyl trans hex 2 enoyl ACP NAD plus oxidoreductase A specific, no gene assigned. PROTEIN_ASSOCIATION:6B07.fsa_assembly.RAST.CDS.1179
- H plus + H2O + met L ala L <=> L Alanine + L Methionine in the cytosol_0. methionyl aminopeptidase, no gene assigned. PROTEIN_ASSOCIATION:((6B07.fsa_assembly.RAST.CDS.3671 or 6B07.fsa_assembly.RAST.CDS.475) or 6B07.fsa_assembly.RAST.CDS.254 or 6B07.fsa_assembly.RAST.CDS.1857)
- H2O + ala L asp L <=> L Aspartate + L Alanine in the cytosol_0. RXN0 6975c, no gene assigned. PROTEIN_ASSOCIATION:((6B07.fsa_assembly.RAST.CDS.475 or 6B07.fsa_assembly.RAST.CDS.3671) or 6B07.fsa_assembly.RAST.CDS.254 or 6B07.fsa_assembly.RAST.CDS.1857)
- L Alanine <=> D Alanine in the cytosol_0. alanine racemase, no gene assigned. PROTEIN_ASSOCIATION:(6B07.fsa_assembly.RAST.CDS.3096 or (6B07.fsa_assembly.RAST.CDS.636 or 6B07.fsa_assembly.RAST.CDS.964))
- H2O + two linked disacharide pentapeptide and tetrapeptide murein units uncrosslinked middle of chain <=> two linked disacharide tetrapeptide murein units uncrosslinked middle of chain + D Alanine in the cytosol_0. murein D D carboxypeptidase murein5p4p periplasm, no gene assigned. PROTEIN_ASSOCIATION:(6B07.fsa_assembly.RAST.CDS.1041 or 6B07.fsa_assembly.RAST.CDS.1421 or 6B07.fsa_assembly.RAST.CDS.3677)
- H2O + Ala <=> 2 D Alanine in the cytosol_0. D Ala D Ala dipeptidase, no gene assigned. PROTEIN_ASSOCIATION:6B07.fsa_assembly.RAST.CDS.1521
- ATP + 2 D Alanine => H plus + ADP + Phosphate + Ala in the cytosol_0. D alanine D alanine ligase ADP forming, no gene assigned. PROTEIN_ASSOCIATION:(6B07.fsa_assembly.RAST.CDS.468 or 6B07.fsa_assembly.RAST.CDS.3742)
- H plus + NADPH + 2 Oxopropanal <=> NADP + Acetol in the cytosol_0. R02528, no gene assigned. PROTEIN_ASSOCIATION:6B07.fsa_assembly.RAST.CDS.986
- H2O + 2 Oxepanone <=> H plus + 6 Hydroxyhexanoate in the cytosol_0. epsilon Caprolactone lactonohydrolase, no gene assigned. PROTEIN_ASSOCIATION:(6B07.fsa_assembly.RAST.CDS.559 or 6B07.fsa_assembly.RAST.CDS.1816)
- H plus + ATP + UMP <=> ADP + UDP in the cytosol_0. ATP UMP phosphotransferase, no gene assigned. PROTEIN_ASSOCIATION:6B07.fsa_assembly.RAST.CDS.2420
- 2 H plus + Glycerol 3 phosphate + Palmitoyl ACP => ACP + 1 hexadecanoyl sn glycerol 3 phosphate in the cytosol_0. glycerol 3 phosphate acyltransferase C16 0, no gene assigned. PROTEIN_ASSOCIATION:(6B07.fsa_assembly.RAST.CDS.3152 or 6B07.fsa_assembly.RAST.CDS.1085)
- H plus + NADH + 8 methyl trans non 2 enoyl ACP => NAD + 8 methyl nonanoyl ACP in the cytosol_0. 8 methyl trans non 2 enoyl ACP NAD plus oxidoreductase A specific, no gene assigned. PROTEIN_ASSOCIATION:6B07.fsa_assembly.RAST.CDS.1179
- 2 H plus + phosphatidylserine dioctadec 11 enoyl => CO2 + phosphatidylethanolamine dioctadec 11 enoyl in the cytosol_0. Phosphatidylserine decarboxylase n C18 1, no gene assigned. PROTEIN_ASSOCIATION:6B07.fsa_assembly.RAST.CDS.3728
- H plus + H2O + Guanine => NH3 + XAN in the cytosol_0. Guanine aminohydrolase, no gene assigned. PROTEIN_ASSOCIATION:6B07.fsa_assembly.RAST.CDS.1559
- NAD + H2O + XAN => H plus + NADH + Urate in the cytosol_0. xanthine NAD plus oxidoreductase, no gene assigned. PROTEIN_ASSOCIATION:6B07.fsa_assembly.RAST.CDS.658
- Uridine + dUTP <=> H plus + UMP + dUDP in the cytosol_0. dUTP uridine 5 phosphotransferase, no gene assigned. PROTEIN_ASSOCIATION:6B07.fsa_assembly.RAST.CDS.252
- 3 H plus + 3 Malonyl CoA + 4 Coumaroyl CoA => 4 CoA + 3 CO2 + Isosalipurpol in the cytosol_0. Malonyl CoA 4 Coumaroyl CoA malonyltransferasecyclizing, no gene assigned. PROTEIN_ASSOCIATION:6B07.fsa_assembly.RAST.CDS.1089
- 4 H plus + UroporphyrinogenIII => 4 CO2 + CoproporphyrinogenIII in the cytosol_0. Uroporphyrinogen III carboxy lyase, no gene assigned. PROTEIN_ASSOCIATION:6B07.fsa_assembly.RAST.CDS.2819
- 2 S Adenosyl L methionine + CoproporphyrinogenIII => 2 CO2 + 2 L Methionine + ProtoporphyrinogenIX + 2 5 Deoxyadenosine in the cytosol_0. coproporphyrinogen III S adenosyl L methionine oxidoreductasedecarboxylating, no gene assigned. PROTEIN_ASSOCIATION:6B07.fsa_assembly.RAST.CDS.1464
- GTP + S Adenosyl L methionine + Donor H2 <=> H plus + L Methionine + 5 Deoxyadenosine + Acceptor + 8S 3 8 cyclo 7 8 dihydroguanosine 5 triphosphate in the cytosol_0. rxn45425, no gene assigned. PROTEIN_ASSOCIATION:6B07.fsa_assembly.RAST.CDS.218
- H plus + NADH + 2E Hexenoyl acp => NAD + Hexanoyl ACP in the cytosol_0. Hexanoyl acyl carrier protein malonyl CoA C acyltransferasedecarboxylating oxoacyl and enoyl reducing, no gene assigned. PROTEIN_ASSOCIATION:6B07.fsa_assembly.RAST.CDS.1179
- H plus + FAD + Hexanoyl CoA <=> FADH2 + 2E Hexenoyl CoA in the cytosol_0. Hexanoyl CoA acceptor 2 3 oxidoreductase, no gene assigned. PROTEIN_ASSOCIATION:(6B07.fsa_assembly.RAST.CDS.3 or 6B07.fsa_assembly.RAST.CDS.3769)
- S Hydroxyhexanoyl CoA <=> H2O + 2E Hexenoyl CoA in the cytosol_0. S Hydroxyhexanoyl CoA hydro lyase, no gene assigned. PROTEIN_ASSOCIATION:(6B07.fsa_assembly.RAST.CDS.2794 or 6B07.fsa_assembly.RAST.CDS.972)
- NAD + L Proline <=> 2 H plus + NADH + 1 Pyrroline 5 carboxylate in the cytosol_0. L Proline NAD plus 5 oxidoreductase, no gene assigned. PROTEIN_ASSOCIATION:(6B07.fsa_assembly.RAST.CDS.3558 or 6B07.fsa_assembly.RAST.CDS.3445)
- NAD + H2O + Saccharopine <=> H plus + NADH + L Glutamate + 2 Aminoadipate 6 semialdehyde in the cytosol_0. N6 L 1 3 Dicarboxypropyl L lysine NAD plus oxidoreductase, no gene assigned. PROTEIN_ASSOCIATION:6B07.fsa_assembly.RAST.CDS.2134
- L Glutamate <=> D Glutamate in the cytosol_0. glutamate racemase, no gene assigned. PROTEIN_ASSOCIATION:6B07.fsa_assembly.RAST.CDS.32
- ATP + D Glutamate + UDP N acetylmuramoyl L alanine => H plus + ADP + Phosphate + UDP N acetylmuramoyl L alanyl D glutamate in the cytosol_0. UDP N acetylmuramoyl L alanine D glutamate ligaseADP forming, no gene assigned. PROTEIN_ASSOCIATION:6B07.fsa_assembly.RAST.CDS.130
- 10 Formyltetrahydrofolate + GAR <=> H plus + Tetrahydrofolate + N Formyl GAR in the cytosol_0. 10 Formyltetrahydrofolate 5 phosphoribosylglycinamide formyltransferase, no gene assigned. PROTEIN_ASSOCIATION:(6B07.fsa_assembly.RAST.CDS.297 or 6B07.fsa_assembly.RAST.CDS.3151)
- 2 H plus + Diisoheptadecanoylphosphatidylserine => CO2 + Diisoheptadecanoylphosphatidylethanolamine in the cytosol_0. isoheptadecanoyl phosphatidylserine decarboxylase, no gene assigned. PROTEIN_ASSOCIATION:6B07.fsa_assembly.RAST.CDS.3728
- H plus + UDP N acetylglucosamine + HMA => ACP + UDP 3 O beta hydroxymyristoyl N acetylglucosamine in the cytosol_0. 3 Hydroxytetradecanoly acyl carrier protein UDP N acetyl glucosamine 3 O 3 hydroxytetradecanoyltransferase, no gene assigned. PROTEIN_ASSOCIATION:(6B07.fsa_assembly.RAST.CDS.787 or (6B07.fsa_assembly.RAST.CDS.1085 or 6B07.fsa_assembly.RAST.CDS.3152))
- H plus + H2O + Deoxyadenosine => NH3 + Deoxyinosine in the cytosol_0. Deoxyadenosine aminohydrolase, no gene assigned. PROTEIN_ASSOCIATION:6B07.fsa_assembly.RAST.CDS.460
- Phosphate + Deoxyinosine <=> HYXN + deoxyribose 1 phosphate in the cytosol_0. Deoxyinosine orthophosphate ribosyltransferase, no gene assigned. PROTEIN_ASSOCIATION:(6B07.fsa_assembly.RAST.CDS.1098 or 6B07.fsa_assembly.RAST.CDS.3470)
- Phosphate + Inosine <=> HYXN + Ribose 1 phosphate in the cytosol_0. inosine phosphate alpha D ribosyltransferase, no gene assigned. PROTEIN_ASSOCIATION:(6B07.fsa_assembly.RAST.CDS.3470 or 6B07.fsa_assembly.RAST.CDS.1098)
- Phosphate + Guanosine <=> Ribose 1 phosphate + Guanine in the cytosol_0. guanosine phosphate alpha D ribosyltransferase, no gene assigned. PROTEIN_ASSOCIATION:(6B07.fsa_assembly.RAST.CDS.3470 or 6B07.fsa_assembly.RAST.CDS.1098)
- PRPP + Guanine => PPi + H plus + GMP in the cytosol_0. GMP diphosphate 5 phospho alpha D ribosyltransferase, no gene assigned. PROTEIN_ASSOCIATION:6B07.fsa_assembly.RAST.CDS.2298
- NAD + Choline <=> H plus + NADH + Betaine aldehyde in the cytosol_0. R08557, no gene assigned. PROTEIN_ASSOCIATION:6B07.fsa_assembly.RAST.CDS.1575
- H plus + L Alanine + Pimeloyl CoA => CoA + CO2 + 8 Amino 7 oxononanoate in the cytosol_0. 6 Carboxyhexanoyl CoA L alanine C carboxyhexanoyltransferase decarboxylating, no gene assigned. PROTEIN_ASSOCIATION:6B07.fsa_assembly.RAST.CDS.3279
- NADP + 2 H2O + 1 Pyrroline 5 carboxylate <=> H plus + NADPH + L Glutamate in the cytosol_0. S 1 pyrroline 5 carboxylate NADP plus oxidoreductase, no gene assigned. PROTEIN_ASSOCIATION:6B07.fsa_assembly.RAST.CDS.163
- 2 Oxoglutarate + Ornithine <=> L Glutamate + L Glutamate5 semialdehyde in the cytosol_0. L Ornithine 2 oxo acid aminotransferase, no gene assigned. PROTEIN_ASSOCIATION:6B07.fsa_assembly.RAST.CDS.183
- 2 Oxoglutarate + phosphoserine <=> L Glutamate + 3 Phosphonooxypyruvate in the cytosol_0. 3 Phosphoserine 2 oxoglutarate aminotransferase, no gene assigned. PROTEIN_ASSOCIATION:6B07.fsa_assembly.RAST.CDS.752
- Dihydropteroate + ATP + L Glutamate => H plus + ADP + Phosphate + Dihydrofolate in the cytosol_0. 7 8 dihydropteroate L glutamate ligase ADP forming, no gene assigned. PROTEIN_ASSOCIATION:(6B07.fsa_assembly.RAST.CDS.8 and 6B07.fsa_assembly.RAST.CDS.8)
- H plus + NADH + trans octadec 2 enoyl acyl carrier protein <=> NAD + Octadecanoyl ACP in the cytosol_0. enoyl acyl carrier protein reductase NADH n C18 0, no gene assigned. PROTEIN_ASSOCIATION:6B07.fsa_assembly.RAST.CDS.1179
- H plus + ATP + GMP <=> ADP + GDP in the cytosol_0. ATP GMP phosphotransferase, no gene assigned. PROTEIN_ASSOCIATION:6B07.fsa_assembly.RAST.CDS.2761
- H plus + NADPH + n acetylglutamyl phosphate => NADP + Phosphate + 2 Acetamido 5 oxopentanoate in the cytosol_0. N acetyl L glutamate 5 semialdehyde NADP plus 5 oxidoreductase phosphrylating, no gene assigned. PROTEIN_ASSOCIATION:6B07.fsa_assembly.RAST.CDS.3446
- H plus + NADH + Propanal <=> NAD + Optal in the cytosol_0. Propane 1 3 diol NAD plus 1 oxidoreductase, no gene assigned. PROTEIN_ASSOCIATION:6B07.fsa_assembly.RAST.CDS.1575
- 3 H plus + H2O + Allophanate => 2 CO2 + 2 NH3 in the cytosol_0. urea 1 carboxylate amidohydrolase, no gene assigned. PROTEIN_ASSOCIATION:(6B07.fsa_assembly.RAST.CDS.534 and 6B07.fsa_assembly.RAST.CDS.535)
- H plus + 1 2 carboxyphenylamino 1 deoxyribulose 5 phosphate => CO2 + H2O + Indoleglycerol phosphate in the cytosol_0. 1 2 Carboxyphenylamino 1 deoxy D ribulose 5 phosphate carboxy lyasecyclizing, no gene assigned. PROTEIN_ASSOCIATION:6B07.fsa_assembly.RAST.CDS.3756
- Indoleglycerol phosphate <=> Glyceraldehyde3 phosphate + indol in the cytosol_0. 1S 2R 1 C indol 3 ylglycerol 3 phosphate D glyceraldehyde 3 phosphate lyase, no gene assigned. PROTEIN_ASSOCIATION:(6B07.fsa_assembly.RAST.CDS.3753 and 6B07.fsa_assembly.RAST.CDS.3754)